536231.5.PATRIC.KEGGprot.bhi (csbl/cdifficile_diet_interactions): Nicotinate and nicotinamide metabolism
Organism: an organism or community that the file does not name
14 reactions and 14 genes.
The model file names no subsystems; reactions are grouped by the subsystem or pathway that their identifiers have in BiGG, VMH, KEGG or MetaCyc, so a group may be only a fragment of its pathway.
Gene identifiers with a prefix, such as rix:RO1_13880, appear to be sequence matches in KEGG and can belong to other species.

- O2 + L-Aspartate → H2O2 + Iminoaspartate in the cytosol. L-Aspartate Oxidase (EC 1.4.3.16), encoded by rix:RO1_13880.
- Glycerone-phosphate + Iminoaspartate → Quinolinate + 2 H2O + Phosphate + H+ in the cytosol. Quinolinate Synthase (EC 2.5.1.72), encoded by rim:ROI_23670.
- Deamido-NAD + H2O + ATP + L-Glutamine → NAD + PPi + AMP + L-Glutamate + 2 H+ in the cytosol. Nad(+) Synthase (Glutamine-Hydrolysing) (EC 6.3.5.1), encoded by rim:ROI_35460.
- ATP + NAD ⇌ NADP + ADP + H+ in the cytosol. Rxnbwi-19.X (EC 2.7.1.23), encoded by rix:RO1_12480.
- H2O + Deamido-NAD ⇌ AMP + 2 H+ + Nicotinate ribonucleotide in the cytosol. Deamino-NAD+ nucleotidohydrolase (EC 3.6.1.22, 3.6.1.9), encoded by rix:RO1_05000.
- Nicotinate ribonucleotide + H2O → Phosphate + Nicotinate D-ribonucleoside in the cytosol. Nicotinate D-ribonucleotide phosphohydrolase (EC 3.1.3.5), encoded by gpa:GPA_27650 or rix:RO1_31700 or rim:ROI_34500.
- Nicotinate D-ribonucleoside + Phosphate ⇌ Niacin + H+ + Ribose 1-phosphate in the cytosol. Nicotinate D-ribonucleoside:orthophosphate ribosyltransferase (EC 2.4.2.1), encoded by rix:RO1_10910.
- PPi + Nicotinate ribonucleotide ⇌ PRPP + Niacin in the cytosol. Nicotinate Phosphoribosyltransferase (EC 2.4.2.11), encoded by rix:RO1_39820 or aaxa:NCTC10138_01451.
- H2O + NADP + Niacin ⇌ 6-Hydroxynicotinate + NADPH + H+ in the cytosol. nicotinate:NADP+ 6-oxidoreductase (hydroxylating) (EC 1.17.1.5), encoded by nth:Nther_2152.
- H2O + Nicotinamide ⇌ NH3 + Niacin in the cytosol. Nicotinamidase (EC 3.5.1.19, 3.5.1.4), encoded by gac:GACE_1655.
- N-Ribosylnicotinamide + Phosphate ⇌ Nicotinamide + H+ + Ribose 1-phosphate in the cytosol. N-Ribosylnicotinamide:orthophosphate ribosyltransferase (EC 2.4.2.1), encoded by rix:RO1_10910.
- H2O + Nicotinamide ribonucleotide ⇌ NH3 + Nicotinate ribonucleotide in the cytosol. Nicotinamide-D-ribonucleotide amidohydrolase (EC 3.5.1.42), encoded by rho:RHOM_07365.
- H2O + NAD → AMP + 2 H+ + Nicotinamide ribonucleotide in the cytosol. NAD diphosphatase (EC 3.6.1.22, 3.6.1.9), encoded by rix:RO1_05000.
- Nicotinamide ribonucleotide + H2O ⇌ Phosphate + N-Ribosylnicotinamide in the cytosol. Nicotinamide ribonucleotide phosphohydrolase (EC 3.1.3.5), encoded by gpa:GPA_27650 or rix:RO1_31700 or rim:ROI_34500.

Genes: rix:RO1_13880, rix:RO1_10910, gpa:GPA_27650, rix:RO1_31700, rim:ROI_34500, rim:ROI_23670, rix:RO1_39820, aaxa:NCTC10138_01451, rim:ROI_35460, rix:RO1_12480, rho:RHOM_07365, rix:RO1_05000, nth:Nther_2152, gac:GACE_1655